Cardiolipin Biosynthesis CL(a-13:0/i-13:0/i-14:0/i-24:0) (SMP0045737, PW046643)

Organism: Homo sapiens
Category: Disease

Summary
Cardiolipin (CL) is an important component of the inner mitochondrial membrane where it constitutes about 20% of the total lipid composition. It is essential for the optimal function of numerous enzymes that are involved in mitochondrial energy metabolism. (Wikipedia) Cardiolipin biosynthesis occurs mainly in the mitochondria, but there also exists an alternative synthesis route for CDP-diacylglycerol that takes place in the endoplasmic reticulum. This second route may supplement this pathway. All membrane-localized enzymes are coloured dark green in the image. First, dihydroxyacetone phosphate (or glycerone phosphate) from glycolysis is used by the cytosolic enzyme glycerol-3-phosphate dehydrogenase [NAD(+)] to synthesize sn-glycerol 3-phosphate. Second, the mitochondrial outer membrane enzyme glycerol-3-phosphate acyltransferase esterifies an acyl-group to the sn-1 position of sn-glycerol 3-phosphate to form 1-acyl-sn-glycerol 3-phosphate (lysophosphatidic acid or LPA). Third, the enzyme 1-acyl-sn-glycerol-3-phosphate acyltransferase converts LPA into phosphatidic acid (PA or 1,2-diacyl-sn-glycerol 3-phosphate) by esterifying an acyl-group to the sn-2 position of the glycerol backbone. PA is then transferred to the inner mitochondrial membrane to continue cardiolipin synthesis. Fourth, magnesium-dependent phosphatidate cytidylyltransferase catalyzes the conversion of PA into CDP-diacylglycerol. Fifth, CDP-diacylglycerol--glycerol-3-phosphate 3-phosphatidyltransferase synthesizes phosphatidylglycerophosphate (PGP). Sixth, phosphatidylglycerophosphatase and protein-tyrosine phosphatase dephosphorylates PGP to form phosphatidylglycerol (PG). Last, cardiolipin synthase catalyzes the synthesis of cardiolipin by transferring a phosphatidyl group from a second CDP-diacylglycerol to PG. It requires a divalent metal cation cofactor. Newly synthesized cardiolipins undergo remodeling, a process carried out by the enzyme tafazzin. A mutated tafazzin gene disrupts this post-synthetic remodeling and causes Barth syndrome (BTHS), an X-linked human disease (PMID: 16973164). BTHS patients seem to lack acyl specificity and consequently, many potential cardiolipin species can exist (PMID: 16226238).

Proteins
Phosphatidate cytidylyltransferase 2 (CDS2, O95674); Cardiolipin synthase (CRLS1, Q9UJA2); CDP-diacylglycerol--glycerol-3-phosphate 3-phosphatidyltransferase, mitochondrial (PGS1, Q32NB8); Glycerol-3-phosphate acyltransferase 1, mitochondrial (GPAM, Q9HCL2); Glycerol-3-phosphate dehydrogenase [NAD(+)], cytoplasmic (GPD1, P21695); Phosphatidylglycerophosphatase and protein-tyrosine phosphatase 1 (PTPMT1, Q8WUK0); 1-acyl-sn-glycerol-3-phosphate acyltransferase epsilon (AGPAT5, Q9NUQ2)

Metabolites
Anteisotridecanoyl-CoA; CDP-DG(a-13:0/i-13:0); CDP-DG(i-14:0/i-24:0); CL(a-13:0/i-13:0/i-14:0/i-24:0); Coenzyme A; Cytidine monophosphate; Cytidine triphosphate; Dihydroxyacetone phosphate; Glycerol 3-phosphate; Hydrogen Ion; Isotridecanoyl-CoA; LPA(a-13:0/0:0); NAD; NADH; PA(a-13:0/i-13:0); PG(a-13:0/i-13:0); PGP(a-13:0/i-13:0); Phosphate; Pyrophosphate; Water

Reactions
1. NADH + Dihydroxyacetone phosphate + Hydrogen Ion => NAD + Glycerol 3-phosphate; enzyme: Glycerol-3-phosphate dehydrogenase [NAD(+)], cytoplasmic (GPD1)
2. Anteisotridecanoyl-CoA + Glycerol 3-phosphate => Coenzyme A + LPA(a-13:0/0:0); enzyme: Glycerol-3-phosphate acyltransferase 1, mitochondrial (GPAM)
3. LPA(a-13:0/0:0) + Isotridecanoyl-CoA => Coenzyme A + PA(a-13:0/i-13:0); enzyme: 1-acyl-sn-glycerol-3-phosphate acyltransferase epsilon (AGPAT5)
4. Cytidine triphosphate + PA(a-13:0/i-13:0) => CDP-DG(a-13:0/i-13:0) + Pyrophosphate; enzyme: Phosphatidate cytidylyltransferase 2 (CDS2); EC 2.7.7.41
5. CDP-DG(a-13:0/i-13:0) + Glycerol 3-phosphate => Cytidine monophosphate + PGP(a-13:0/i-13:0); enzyme: CDP-diacylglycerol--glycerol-3-phosphate 3-phosphatidyltransferase, mitochondrial (PGS1); EC 2.7.8.5
6. PGP(a-13:0/i-13:0) + Water => PG(a-13:0/i-13:0) + Phosphate; enzyme: Phosphatidylglycerophosphatase and protein-tyrosine phosphatase 1 (PTPMT1)
7. PG(a-13:0/i-13:0) + CDP-DG(i-14:0/i-24:0) => Cytidine monophosphate + CL(a-13:0/i-13:0/i-14:0/i-24:0); enzyme: Cardiolipin synthase (CRLS1)

Linked pathways
Glycolysis via Dihydroxyacetone phosphate

References
PMID 16678169, PMID 21173190, PMID 22409430, PMID 18238778, PMID 16460752, PMID 24549054, PMID 7772607, PMID 14702039, PMID 17974005